One subsystem of KBase model GCF_000242895.2, a genome-scale metabolic model of Bacillus sp. 1NLA3E: 9 reactions and 9 genes.
The model file names no subsystems; reactions are grouped by the subsystem or pathway that their identifiers have in BiGG, VMH, KEGG or MetaCyc, so a group may be only a fragment of its pathway.

reaction | equation | compartment | EC | gene rule | PMID
D-ribulose 5-phosphate formate-lyase (L-3,4-dihydroxybutan-2-one 4-phosphate-forming) | D-Ribulose5-phosphate => Formate + H+ + 3-4-dihydroxy-2-butanone4-phosphate | cytosol | 4.1.99.12 | B1NLA3E_RS08560 and B1NLA3E_RS13455 and B1NLA3E_RS13625 | -
5-amino-6-(D-ribitylamino)uracil butanedionetransferase | 4--1-D-Ribitylamino-5-aminouracil + 3-4-dihydroxy-2-butanone4-phosphate <=> 2 H2O + Phosphate + H+ + 6-7-Dimethyl-8--1-D-ribityllumazine | cytosol | 2.5.1.78 | B1NLA3E_RS13620 | -
6,7-Dimethyl-8-(1-D-ribityl)lumazine:6,7-dimethyl-8-(1-D-ribityl)lumazine 2,3-butanediyltransferase | H+ + 2 6-7-Dimethyl-8--1-D-ribityllumazine => Riboflavin + 4--1-D-Ribitylamino-5-aminouracil | cytosol | 2.5.1.9 | B1NLA3E_RS13630 | -
ATP:riboflavin 5'-phosphotransferase | ATP + Riboflavin <=> ADP + FMN + H+ | cytosol | 2.7.1.26 | B1NLA3E_RS08155 and B1NLA3E_RS07085 and B1NLA3E_RS09330 | -
ATP:FMN adenylyltransferase | ATP + FMN => PPi + FAD | cytosol | 2.7.7.2 | B1NLA3E_RS08155 and B1NLA3E_RS09330 and B1NLA3E_RS07085 | -
GTP 7,8-8,9-dihydrolase (diphosphate-forming) | 3 H2O + GTP => PPi + Formate + 3 H+ + 2,5-Diamino-6-(5'-phosphoribosylamino)-4-pyrimidineone | cytosol | 3.5.4.25 | B1NLA3E_RS08560 and B1NLA3E_RS13455 and B1NLA3E_RS13625 | -
2,5-Diamino-6-hydroxy-4-(5-phosphoribosylamino)-pyrimidine 2-aminohydrolase | H2O + H+ + 2,5-Diamino-6-(5'-phosphoribosylamino)-4-pyrimidineone => NH3 + 5-Amino-6--5-phosphoribosylaminouracil | cytosol | 3.5.4.26 | B1NLA3E_RS13450 | -
5-amino-6-(5-phosphoribitylamino)uracil:NADP+ 1'-oxidoreductase | NADP + 5-Amino-6--5-phosphoribitylaminouracil <=> NADPH + H+ + 5-Amino-6--5-phosphoribosylaminouracil | cytosol | 1.1.1.193 | B1NLA3E_RS13450 | -
pyrimidine phosphatase | H2O + 5-Amino-6--5-phosphoribitylaminouracil => Phosphate + 4--1-D-Ribitylamino-5-aminouracil | cytosol | 3.1.3.-, 3.1.3.104 | - | -

Genes: B1NLA3E_RS08560, B1NLA3E_RS13455, B1NLA3E_RS13625, B1NLA3E_RS08155, B1NLA3E_RS07085, B1NLA3E_RS09330, B1NLA3E_RS13620, B1NLA3E_RS13630, B1NLA3E_RS13450

Subsystem: Riboflavin metabolism